AGORA2 Bifidobacterium pseudocatenulatum DSM 20438: Transport, extracellular
Organism: Bifidobacterium pseudocatenulatum DSM 20438
122 reactions and 75 genes.

reaction | equation | compartment | EC | gene rule | PMID
4ABZt2: 4-aminobenzoic acid transport via proton symport | 4-Aminobenzoate [extracellular space] + H+ [extracellular space] => 4-Aminobenzoate [cytosol] + H+ [cytosol] | several | - | - | -
5FURAt: 5-Fluorouracil transport via Faciliated Diffusion | 5-Fluorouracil [extracellular space] <=> 5-Fluorouracil [cytosol] | several | - | - | -
ACALDt: Acetaldehyde Reversible Transport | Acetaldehyde [extracellular space] <=> Acetaldehyde [cytosol] | several | - | - | -
ACtr: acetate transporter | Acetate [extracellular space] <=> Acetate [cytosol] | several | - | - | -
ADEt2: adenine transport in via proton symport | Adenine [extracellular space] + H+ [extracellular space] => Adenine [cytosol] + H+ [cytosol] | several | - | - | -
ADOCBLabc: Adenosylcobalamin transport via ABC system | Adenosylcobalamin [extracellular space] + ATP [cytosol] + H2O [cytosol] => Adenosylcobalamin [cytosol] + ADP [cytosol] + H+ [cytosol] + phosphate [cytosol] | several | - | - | -
ALAASPabc: L-alanyl-L-aspartate transport via ABC system | L-alanyl-L-aspartate [extracellular space] + ATP [cytosol] + H2O [cytosol] => ADP [cytosol] + L-alanyl-L-aspartate [cytosol] + H+ [cytosol] + phosphate [cytosol] | several | - | (547043.6.peg.1646 and 547043.6.peg.595 and 547043.6.peg.596) or 547043.6.peg.1816 or (547043.6.peg.624 and 547043.6.peg.95) or 547043.6.peg.717 | -
ALAGLNabc: L-alanyl-L-glutamine transport via ABC system | L-alanyl-L-glutamine [extracellular space] + ATP [cytosol] + H2O [cytosol] => ADP [cytosol] + L-alanyl-L-glutamine [cytosol] + H+ [cytosol] + phosphate [cytosol] | several | - | (547043.6.peg.1646 and 547043.6.peg.595 and 547043.6.peg.596) or 547043.6.peg.1816 or (547043.6.peg.624 and 547043.6.peg.95) or 547043.6.peg.717 | -
ALAGLUabc: L-alanyl-L-glutamate transport via ABC system | L-alanyl-L-glutamate [extracellular space] + ATP [cytosol] + H2O [cytosol] => ADP [cytosol] + L-alanyl-L-glutamate [cytosol] + H+ [cytosol] + phosphate [cytosol] | several | - | (547043.6.peg.1646 and 547043.6.peg.595 and 547043.6.peg.596) or 547043.6.peg.1816 or (547043.6.peg.624 and 547043.6.peg.95) or 547043.6.peg.717 | -
ALAGLYabc: L-alanylglycine transport via ABC system | L-alanylglycine [extracellular space] + ATP [cytosol] + H2O [cytosol] => ADP [cytosol] + L-alanylglycine [cytosol] + H+ [cytosol] + phosphate [cytosol] | several | - | (547043.6.peg.1646 and 547043.6.peg.595 and 547043.6.peg.596) or 547043.6.peg.1816 or (547043.6.peg.624 and 547043.6.peg.95) or 547043.6.peg.717 | -
ALAHISabc: L-alanyl-L-histidine transport via ABC system | L-alanyl-L-histidine [extracellular space] + ATP [cytosol] + H2O [cytosol] => ADP [cytosol] + L-alanyl-L-histidine [cytosol] + H+ [cytosol] + phosphate [cytosol] | several | - | (547043.6.peg.1646 and 547043.6.peg.595 and 547043.6.peg.596) or 547043.6.peg.1816 or (547043.6.peg.624 and 547043.6.peg.95) or 547043.6.peg.717 | -
ALALEUabc: L-alanyl-L-leucine transport via ABC system | L-alanyl-L-leucine [extracellular space] + ATP [cytosol] + H2O [cytosol] => ADP [cytosol] + L-alanyl-L-leucine [cytosol] + H+ [cytosol] + phosphate [cytosol] | several | - | (547043.6.peg.1646 and 547043.6.peg.595 and 547043.6.peg.596) or 547043.6.peg.1816 or (547043.6.peg.624 and 547043.6.peg.95) or 547043.6.peg.717 | -
ALATHRabc: L-alanyl-L-threonine transport via ABC system | L-alanyl-L-threonine [extracellular space] + ATP [cytosol] + H2O [cytosol] => ADP [cytosol] + L-alanyl-L-threonine [cytosol] + H+ [cytosol] + phosphate [cytosol] | several | - | (547043.6.peg.1646 and 547043.6.peg.595 and 547043.6.peg.596) or 547043.6.peg.1816 or (547043.6.peg.624 and 547043.6.peg.95) or 547043.6.peg.717 | -
ALAt2r: L-Alanine Reversible Transport via Proton Symport | L-alanine [extracellular space] + H+ [extracellular space] <=> L-alanine [cytosol] + H+ [cytosol] | several | - | - | -
ALLTNt2r: Allatoin transport in via proton symport | Allantoin [extracellular space] + H+ [extracellular space] <=> Allantoin [cytosol] + H+ [cytosol] | several | - | 547043.6.peg.240 | -
ARBTpts: arbutin transport via PEP:Pyr PTS | Arbutin [extracellular space] + Phosphoenolpyruvate [cytosol] => Arbutin 6-phosphate [cytosol] + Pyruvate [cytosol] | several | - | 547043.6.peg.246 and 547043.6.peg.457 and 547043.6.peg.459 | -
ARBabc: L-arabinose transport via ABC system | L-arabinose [extracellular space] + ATP [cytosol] + H2O [cytosol] => ADP [cytosol] + L-arabinose [cytosol] + H+ [cytosol] + phosphate [cytosol] | several | 3.6.3.17 | 547043.6.peg.1538 or 547043.6.peg.155 or (547043.6.peg.1714 and 547043.6.peg.1715) or (547043.6.peg.1769 and 547043.6.peg.1770 and 547043.6.peg.1774 and 547043.6.peg.1776) or (547043.6.peg.1861 and 547043.6.peg.1862 and 547043.6.peg.1863) | -
ASNt2r: L-asparagine reversible transport via proton symport | L-asparagine [extracellular space] + H+ [extracellular space] <=> L-asparagine [cytosol] + H+ [cytosol] | several | - | - | -
ASPt2r: L-aspartate reversible transport via proton symport | L-aspartate [extracellular space] + H+ [extracellular space] <=> L-aspartate [cytosol] + H+ [cytosol] | several | - | - | -
BTNabc: Biotin transport via ABC system | ATP [cytosol] + Biotin [extracellular space] + H2O [cytosol] => ADP [cytosol] + Biotin [cytosol] + H+ [cytosol] + phosphate [cytosol] | several | - | 547043.6.peg.366 | -
CA2abc: calcium transport via ABC system | ATP [cytosol] + calcium(2+) [extracellular space] + H2O [cytosol] => ADP [cytosol] + calcium(2+) [cytosol] + H+ [cytosol] + phosphate [cytosol] | several | 3.6.3, 3.6.3.8 | - | -
CD2abc1: cadmium transport out via ABC system | ATP [cytosol] + Cadmium [cytosol] + H2O [cytosol] => ADP [cytosol] + Cadmium [extracellular space] + H+ [cytosol] + phosphate [cytosol] | several | 3.6.3.3, 3.6.3.46 | 547043.6.peg.1628 or 547043.6.peg.949 | -
CD2t6r: cadmium transport out via antiport, reversible | Cadmium [cytosol] + H+ [extracellular space] + potassium [extracellular space] <=> Cadmium [extracellular space] + H+ [cytosol] + potassium [cytosol] | several | - | 547043.6.peg.649 | -
Kt1r: potassium transport via uniport reversible (facilitated diffusion) | potassium [extracellular space] <=> potassium [cytosol] | several | - | - | -
Kt3: potassium proton antiporter irreversible | H+ [extracellular space] + potassium [cytosol] => H+ [cytosol] + potassium [extracellular space] | several | - | 547043.6.peg.1317 and 547043.6.peg.1318 | -
ZN2t4: Zinc transport out via antiport | H+ [extracellular space] + potassium [extracellular space] + Zinc [cytosol] <=> H+ [cytosol] + potassium [cytosol] + Zinc [extracellular space] | several | - | 547043.6.peg.649 | -
ZNabc: zinc transport via ABC system | ATP [cytosol] + H2O [cytosol] + Zinc [extracellular space] => ADP [cytosol] + H+ [cytosol] + phosphate [cytosol] + Zinc [cytosol] | several | 3.6.3.5 | (547043.6.peg.1032 and 547043.6.peg.1033 and 547043.6.peg.1034) or (547043.6.peg.1032 and 547043.6.peg.1033 and 547043.6.peg.337) | -
CGLYabc: L-cysteinylglycine transport via ABC system | ATP [cytosol] + L-cysteinylglycine [extracellular space] + H2O [cytosol] => ADP [cytosol] + L-cysteinylglycine [cytosol] + H+ [cytosol] + phosphate [cytosol] | several | - | (547043.6.peg.1646 and 547043.6.peg.595 and 547043.6.peg.596) or 547043.6.peg.1816 or (547043.6.peg.624 and 547043.6.peg.95) or 547043.6.peg.717 | -
CO2t: CO2 Transporter via Diffusion | CO2 [extracellular space] <=> CO2 [cytosol] | several | - | - | -
COBALTt5: cobalt transport in/out via permease (no H+) | Co2+ [cytosol] <=> Co2+ [extracellular space] | several | - | 547043.6.peg.1180 | -
CSNt2: cytosine transport in via proton symport | cytosine [extracellular space] + H+ [extracellular space] => cytosine [cytosol] + H+ [cytosol] | several | - | 547043.6.peg.240 | -
CYSt2r: L-cysteine reversible transport via proton symport | L-cysteine [extracellular space] + H+ [extracellular space] <=> L-cysteine [cytosol] + H+ [cytosol] | several | - | - | -
DEXTRINabc: Dextrin uptake via ABC transporter | ATP [cytosol] + Dextrin [extracellular space] + H2O [cytosol] => ADP [cytosol] + Dextrin [cytosol] + H+ [cytosol] + phosphate [cytosol] | several | - | - | -
DRIBabc: Deoxyribose transport via ABC system | ATP [cytosol] + 2-deoxy-D-ribose [extracellular space] + H2O [cytosol] => ADP [cytosol] + 2-deoxy-D-ribose [cytosol] + H+ [cytosol] + phosphate [cytosol] | several | - | 547043.6.peg.1814 | -
ETOHt2r: ethanol reversible transport via proton symport | Ethanol [extracellular space] + H+ [extracellular space] <=> Ethanol [cytosol] + H+ [cytosol] | several | - | - | -
FCSNt: 5-fluorocytosine transport via Faciliated Diffusion | 5-Fluorocytosine [extracellular space] <=> 5-Fluorocytosine [cytosol] | several | - | - | -
FE2abc: iron (II) transport via ABC system | ATP [cytosol] + Fe2+ [extracellular space] + H2O [cytosol] => ADP [cytosol] + Fe2+ [cytosol] + H+ [cytosol] + phosphate [cytosol] | several | - | - | -
FE3abc: iron (III) transport via ABC system | ATP [cytosol] + Fe3+ [extracellular space] + H2O [cytosol] => ADP [cytosol] + Fe3+ [cytosol] + H+ [cytosol] + phosphate [cytosol] | several | 3.6.3.30 | - | -
FOLte: Folate secretion | Folate [cytosol] => Folate [extracellular space] | several | - | - | -
FORt: formate transport via diffusion | Formate [extracellular space] <=> Formate [cytosol] | several | - | - | -
FRUt2r: D-fructose transport in via proton symport reversible | D-Fructose [extracellular space] + H+ [extracellular space] <=> D-Fructose [cytosol] + H+ [cytosol] | several | - | - | -
FUMt2: fumarate irreversible transport via symport | Fumarate [extracellular space] + H+ [extracellular space] => Fumarate [cytosol] + H+ [cytosol] | several | - | - | -
GALabc: D-galactose transport via ABC system | ATP [cytosol] + D-Galactose [extracellular space] + H2O [cytosol] => ADP [cytosol] + D-Galactose [cytosol] + H+ [cytosol] + phosphate [cytosol] | several | 3.6.3.17 | - | -
GALt1r: Galactose Transport (Uniport) | D-Galactose [extracellular space] <=> D-Galactose [cytosol] | several | - | - | -
GLCabc: D-glucose transport via ABC system | ATP [cytosol] + D-glucose [extracellular space] + H2O [cytosol] => ADP [cytosol] + D-glucose [cytosol] + H+ [cytosol] + phosphate [cytosol] | several | 3.6.3.17 | 547043.6.peg.1538 or 547043.6.peg.155 or (547043.6.peg.1714 and 547043.6.peg.1715) or (547043.6.peg.1769 and 547043.6.peg.1770 and 547043.6.peg.1774 and 547043.6.peg.1776) or (547043.6.peg.1861 and 547043.6.peg.1862 and 547043.6.peg.1863) | -
GLNabc: L-glutamine transport via ABC system | ATP [cytosol] + L-glutamine [extracellular space] + H2O [cytosol] => ADP [cytosol] + L-glutamine [cytosol] + H+ [cytosol] + phosphate [cytosol] | several | 3.6.3.21 | 547043.6.peg.80 | -
GLUt2r: L-glutamate transport via proton symport, reversible | L-glutamate [extracellular space] + H+ [extracellular space] <=> L-glutamate [cytosol] + H+ [cytosol] | several | - | - | -
GLYASNabc: Glycyl-L-asparagine transport via ABC system | ATP [cytosol] + Glycyl-L-asparagine [extracellular space] + H2O [cytosol] => ADP [cytosol] + Glycyl-L-asparagine [cytosol] + H+ [cytosol] + phosphate [cytosol] | several | - | (547043.6.peg.1646 and 547043.6.peg.595 and 547043.6.peg.596) or 547043.6.peg.1816 or (547043.6.peg.624 and 547043.6.peg.95) or 547043.6.peg.717 | -
GLYASPabc: Glycyl-L-aspartate transport via ABC system | ATP [cytosol] + Glycyl-L-aspartate [extracellular space] + H2O [cytosol] => ADP [cytosol] + Glycyl-L-aspartate [cytosol] + H+ [cytosol] + phosphate [cytosol] | several | - | (547043.6.peg.1646 and 547043.6.peg.595 and 547043.6.peg.596) or 547043.6.peg.1816 or (547043.6.peg.624 and 547043.6.peg.95) or 547043.6.peg.717 | -
GLYCYSabc: Gly-Cys ABC transporter | ATP [cytosol] + Gly-Cys [extracellular space] + H2O [cytosol] => ADP [cytosol] + Gly-Cys [cytosol] + H+ [cytosol] + phosphate [cytosol] | several | - | (547043.6.peg.1646 and 547043.6.peg.595 and 547043.6.peg.596) or 547043.6.peg.1816 or (547043.6.peg.624 and 547043.6.peg.95) or 547043.6.peg.717 | -
GLYCt: Glycerol Transport via Channel | Glycerol [cytosol] <=> Glycerol [extracellular space] | several | - | 547043.6.peg.1620 | -
GLYGLNabc: Glycyl-L-glutamine transport via ABC system | ATP [cytosol] + Glycyl-L-glutamine [extracellular space] + H2O [cytosol] => ADP [cytosol] + Glycyl-L-glutamine [cytosol] + H+ [cytosol] + phosphate [cytosol] | several | - | (547043.6.peg.1646 and 547043.6.peg.595 and 547043.6.peg.596) or 547043.6.peg.1816 or (547043.6.peg.624 and 547043.6.peg.95) or 547043.6.peg.717 | -
GLYGLUabc: Glycyl-L-glutamate transport via ABC system | ATP [cytosol] + Glycyl-L-glutamate [extracellular space] + H2O [cytosol] => ADP [cytosol] + Glycyl-L-glutamate [cytosol] + H+ [cytosol] + phosphate [cytosol] | several | - | (547043.6.peg.1646 and 547043.6.peg.595 and 547043.6.peg.596) or 547043.6.peg.1816 or (547043.6.peg.624 and 547043.6.peg.95) or 547043.6.peg.717 | -
GLYLEUPEPT1tc: Transport of Glycylleucine by the Apical Pept1 Amino Acid Transporters | Glycylleucine [extracellular space] + H+ [extracellular space] => Glycylleucine [cytosol] + H+ [cytosol] | several | - | (547043.6.peg.1646 and 547043.6.peg.595 and 547043.6.peg.596) or 547043.6.peg.1816 or (547043.6.peg.624 and 547043.6.peg.95) or 547043.6.peg.717 | -
GLYMETabc: Glycyl-L-methionine transport via ABC system | ATP [cytosol] + Glycyl-L-methionine [extracellular space] + H2O [cytosol] => ADP [cytosol] + Glycyl-L-methionine [cytosol] + H+ [cytosol] + phosphate [cytosol] | several | - | (547043.6.peg.1646 and 547043.6.peg.595 and 547043.6.peg.596) or 547043.6.peg.1816 or (547043.6.peg.624 and 547043.6.peg.95) or 547043.6.peg.717 | -
GLYPHEabc: Glycyl-L-phenylalanine transport via ABC system | ATP [cytosol] + Glycylphenylalanine [extracellular space] + H2O [cytosol] => ADP [cytosol] + Glycylphenylalanine [cytosol] + H+ [cytosol] + phosphate [cytosol] | several | - | (547043.6.peg.1646 and 547043.6.peg.595 and 547043.6.peg.596) or 547043.6.peg.1816 or (547043.6.peg.624 and 547043.6.peg.95) or 547043.6.peg.717 | -
GLYPROabc: Glycyl-L-proline transport via ABC system | ATP [cytosol] + Glycylproline [extracellular space] + H2O [cytosol] => ADP [cytosol] + Glycylproline [cytosol] + H+ [cytosol] + phosphate [cytosol] | several | - | (547043.6.peg.1646 and 547043.6.peg.595 and 547043.6.peg.596) or 547043.6.peg.1816 or (547043.6.peg.624 and 547043.6.peg.95) or 547043.6.peg.717 | -
GLYTYRabc: Glycyl-L-tyrosine transport via ABC system | ATP [cytosol] + Glycyl-L-tyrosine [extracellular space] + H2O [cytosol] => ADP [cytosol] + Glycyl-L-tyrosine [cytosol] + H+ [cytosol] + phosphate [cytosol] | several | - | (547043.6.peg.1646 and 547043.6.peg.595 and 547043.6.peg.596) or 547043.6.peg.1816 or (547043.6.peg.624 and 547043.6.peg.95) or 547043.6.peg.717 | -
GUAt2: guanine transport in via proton symport | Guanine [extracellular space] + H+ [extracellular space] => Guanine [cytosol] + H+ [cytosol] | several | - | - | -
H2Ot: H2O Transport via Diffusion | H2O [extracellular space] <=> H2O [cytosol] | several | - | - | -
HG2abc: Mercury (Hg+2) ABC transporter | ATP [cytosol] + H2O [cytosol] + Hg2+ [cytosol] => ADP [cytosol] + H+ [cytosol] + Hg2+ [extracellular space] + phosphate [cytosol] | several | - | 547043.6.peg.1628 or 547043.6.peg.949 | -
HISt2r: L-histidine reversible transport via proton symport | H+ [extracellular space] + L-histidine [extracellular space] <=> H+ [cytosol] + L-histidine [cytosol] | several | - | - | -
ILEabc: L-isoleucine transport via ABC system | ATP [cytosol] + H2O [cytosol] + L-isoleucine [extracellular space] => ADP [cytosol] + H+ [cytosol] + L-isoleucine [cytosol] + phosphate [cytosol] | several | - | 547043.6.peg.141 and 547043.6.peg.142 and 547043.6.peg.143 and 547043.6.peg.144 and 547043.6.peg.145 | -
LACTLt: Lactulose transport via proton symport | H+ [extracellular space] + Lactulose [extracellular space] <=> H+ [cytosol] + Lactulose [cytosol] | several | - | - | -
LCTSabc: lactose transport via ABC system (import) | ATP [cytosol] + H2O [cytosol] + Lactose [extracellular space] => ADP [cytosol] + H+ [cytosol] + Lactose [cytosol] + phosphate [cytosol] | several | - | - | -
LEUabc: L-leucine transport via ABC system | ATP [cytosol] + H2O [cytosol] + L-leucine [extracellular space] => ADP [cytosol] + H+ [cytosol] + L-leucine [cytosol] + phosphate [cytosol] | several | - | 547043.6.peg.141 and 547043.6.peg.142 and 547043.6.peg.143 and 547043.6.peg.144 and 547043.6.peg.145 | -
LYSt2r: L-lysine reversible transport via proton symport | H+ [extracellular space] + L-lysine [extracellular space] <=> H+ [cytosol] + L-lysine [cytosol] | several | - | - | -
L_LACt2r: L-Lactate Reversible Transport via Proton Symport | H+ [extracellular space] + L-lactate [extracellular space] <=> H+ [cytosol] + L-lactate [cytosol] | several | - | - | -
MALTHXabc: maltohexaose transport via ABC system | ATP [cytosol] + H2O [cytosol] + Maltohexaose [extracellular space] => ADP [cytosol] + H+ [cytosol] + Maltohexaose [cytosol] + phosphate [cytosol] | several | - | (547043.6.peg.154 and 547043.6.peg.156) or (547043.6.peg.1761 and 547043.6.peg.1762 and 547043.6.peg.1763) or 547043.6.peg.511 or 547043.6.peg.795 | -
MALTTRabc: Maltotriose transport via ABC system | ATP [cytosol] + H2O [cytosol] + maltotriose [extracellular space] => ADP [cytosol] + H+ [cytosol] + maltotriose [cytosol] + phosphate [cytosol] | several | 3.6.3 | (547043.6.peg.154 and 547043.6.peg.156 and 547043.6.peg.1761 and 547043.6.peg.1762 and 547043.6.peg.1763 and 547043.6.peg.795) or (547043.6.peg.1762 and 547043.6.peg.511 and 547043.6.peg.795) | -
MALTabc: maltose transport via ABC system | ATP [cytosol] + H2O [cytosol] + Maltose [extracellular space] => ADP [cytosol] + H+ [cytosol] + Maltose [cytosol] + phosphate [cytosol] | several | 3.6.3.19 | 547043.6.peg.1538 or (547043.6.peg.154 and 547043.6.peg.155 and 547043.6.peg.156 and 547043.6.peg.1762) or (547043.6.peg.1714 and 547043.6.peg.1715) or (547043.6.peg.1761 and 547043.6.peg.1762 and 547043.6.peg.1763) or (547043.6.peg.1762 and 547043.6.peg.511) or (547043.6.peg.1769 and 547043.6.peg.1770 and 547043.6.peg.1774 and 547043.6.peg.1776) or (547043.6.peg.1861 and 547043.6.peg.1862 and 547043.6.peg.1863) or 547043.6.peg.795 | -
MANTRabc: mannotriose transport via ABC transporter | ATP [cytosol] + H2O [cytosol] + mannotriose (beta-1,4) [extracellular space] => ADP [cytosol] + H+ [cytosol] + mannotriose (beta-1,4) [cytosol] + phosphate [cytosol] | several | - | - | -
MANabc: mannose transport via ABC transporter | ATP [cytosol] + H2O [cytosol] + D-Mannose [extracellular space] => ADP [cytosol] + H+ [cytosol] + D-Mannose [cytosol] + phosphate [cytosol] | several | - | - | -
MELIBt2r: Melibiose transport in via symport, reversible | H+ [extracellular space] + Melibiose [extracellular space] <=> H+ [cytosol] + Melibiose [cytosol] | several | - | 547043.6.peg.225 | -
METALAabc: L-methionyl-L-alanine transport via ABC system | ATP [cytosol] + H2O [cytosol] + L-methionyl-L-alanine [extracellular space] => ADP [cytosol] + H+ [cytosol] + L-methionyl-L-alanine [cytosol] + phosphate [cytosol] | several | - | (547043.6.peg.1646 and 547043.6.peg.595 and 547043.6.peg.596) or 547043.6.peg.1816 or (547043.6.peg.624 and 547043.6.peg.95) or 547043.6.peg.717 | -
METDabc: D-methionine transport via ABC system | ATP [cytosol] + H2O [cytosol] + D-Methionine [extracellular space] => ADP [cytosol] + H+ [cytosol] + D-Methionine [cytosol] + phosphate [cytosol] | several | - | (547043.6.peg.1405 and 547043.6.peg.1407) or (547043.6.peg.74 and 547043.6.peg.76) | -
METSOX1abc: L-methionine S-oxide transport via ABC system | ATP [cytosol] + H2O [cytosol] + L-Methionine Sulfoxide [extracellular space] => ADP [cytosol] + H+ [cytosol] + L-Methionine Sulfoxide [cytosol] + phosphate [cytosol] | several | - | (547043.6.peg.1405 and 547043.6.peg.1407) or (547043.6.peg.74 and 547043.6.peg.76) | -
METSOX2abc: L-methionine R-oxide transport via ABC system | ATP [cytosol] + H2O [cytosol] + L-methionine-R-sulfoxide [extracellular space] => ADP [cytosol] + H+ [cytosol] + L-methionine-R-sulfoxide [cytosol] + phosphate [cytosol] | several | - | (547043.6.peg.1405 and 547043.6.peg.1407) or (547043.6.peg.74 and 547043.6.peg.76) | -
METabc: L-methionine transport via ABC system | ATP [cytosol] + H2O [cytosol] + L-methionine [extracellular space] => ADP [cytosol] + H+ [cytosol] + L-methionine [cytosol] + phosphate [cytosol] | several | - | (547043.6.peg.1405 and 547043.6.peg.1407) or (547043.6.peg.74 and 547043.6.peg.76) | -
MNt2: manganese transport in via proton symport | H+ [extracellular space] + Mn2+ [extracellular space] => H+ [cytosol] + Mn2+ [cytosol] | several | - | 547043.6.peg.834 | -
MTHFTe: Transport of Thf, Extracellular | 5-Methyltetrahydrofolate [cytosol] => 5-Methyltetrahydrofolate [extracellular space] | several | - | - | -
NACt2r: Nicotinic acid transport by proton symport reversible | H+ [cytosol] + Nicotinate [cytosol] <=> H+ [extracellular space] + Nicotinate [extracellular space] | several | - | - | -
NAt3_1: Sodium Proton Antiporter (H:Na Is 1:1) | H+ [extracellular space] + Sodium [cytosol] <=> H+ [cytosol] + Sodium [extracellular space] | several | - | 547043.6.peg.1821 or (547043.6.peg.1847 and 547043.6.peg.1857) or 547043.6.peg.1857 | -
NH4tb: Transport of Ammonium ion | Ammonium [extracellular space] <=> Ammonium [cytosol] | several | 3.2.1.18 | - | -
NMNP: NMN permease | NMN [extracellular space] => NMN [cytosol] | several | - | - | -
O2t: O2 Transport (Diffusion) | O2 [extracellular space] <=> O2 [cytosol] | several | - | - | -
OROte: Orotate Transporter | H+ [extracellular space] + Orotate [extracellular space] => H+ [cytosol] + Orotate [cytosol] | several | - | - | -
PBt: Lead (Pb+2) ABC transporter | ATP [cytosol] + H2O [cytosol] + Lead [cytosol] => ADP [cytosol] + H+ [cytosol] + Lead [extracellular space] + phosphate [cytosol] | several | - | 547043.6.peg.1628 or 547043.6.peg.949 | -
PHEt2r: L-phenylalanine reversible transport via proton symport | H+ [extracellular space] + L-phenylalanine [extracellular space] <=> H+ [cytosol] + L-phenylalanine [cytosol] | several | - | 547043.6.peg.1553 | -
PIabc: phosphate transport via ABC system | ATP [cytosol] + H2O [cytosol] + phosphate [extracellular space] => ADP [cytosol] + H+ [cytosol] + 2 phosphate [cytosol] | several | 3.6.3.27 | 547043.6.peg.338 and 547043.6.peg.339 and 547043.6.peg.340 and 547043.6.peg.341 and 547043.6.peg.342 | -
PNTOt4: Pantothenate sodium symporter | Sodium [extracellular space] + (R)-Pantothenate [extracellular space] => Sodium [cytosol] + (R)-Pantothenate [cytosol] | several | - | - | -
PROt4r: proline transporter | Sodium [extracellular space] + L-proline [extracellular space] <=> Sodium [cytosol] + L-proline [cytosol] | several | - | 547043.6.peg.1490 | -
PYDAMtr: Transport of Pyridoxamine via Diffusion | Pyridoxamine [extracellular space] <=> Pyridoxamine [cytosol] | several | - | 547043.6.peg.1828 | -
PYDXNtr: Transport of Pyridoxine via Diffusion | Pyridoxine [extracellular space] <=> Pyridoxine [cytosol] | several | - | 547043.6.peg.1828 | -
PYDXtr: Transport of Pyridoxal | Pyridoxal [extracellular space] <=> Pyridoxal [cytosol] | several | - | 547043.6.peg.1828 | -
RAFFabc: raffinose transport via ABC system (import) | ATP [cytosol] + H2O [cytosol] + Raffinose [extracellular space] => ADP [cytosol] + H+ [cytosol] + phosphate [cytosol] + Raffinose [cytosol] | several | - | - | -
RIBFLVt2r: riboflavin transport in via proton symport reversible | H+ [extracellular space] + Riboflavin [extracellular space] <=> H+ [cytosol] + Riboflavin [cytosol] | several | - | 547043.6.peg.1367 | -
SALCpts: salicin transport via PEP:Pyr PTS | Phosphoenolpyruvate [cytosol] + Salicin [extracellular space] => Pyruvate [cytosol] + Salicin 6-phosphate [cytosol] | several | - | 547043.6.peg.246 and 547043.6.peg.457 and 547043.6.peg.459 | -
SERt2r: L-serine reversible transport via proton symport | H+ [extracellular space] + L-serine [extracellular space] <=> H+ [cytosol] + L-serine [cytosol] | several | - | - | -
STYSabc: stachyose transport via ABC system (import) | ATP [cytosol] + H2O [cytosol] + Stachyose [extracellular space] => ADP [cytosol] + H+ [cytosol] + phosphate [cytosol] + Stachyose [cytosol] | several | - | - | -
SUCCt2r: succinate transport via proton symport | H+ [extracellular space] + Succinate [extracellular space] <=> H+ [cytosol] + Succinate [cytosol] | several | - | - | -
SUCRt2: sucrose transport in via proton symport | H+ [extracellular space] + Sucrose [extracellular space] => H+ [cytosol] + Sucrose [cytosol] | several | - | - | -
THFte: Tetrahydrofolate secretion | 5,6,7,8-Tetrahydrofolate [cytosol] => 5,6,7,8-Tetrahydrofolate [extracellular space] | several | - | - | -
THMabc: thiamine transport via ABC system | ATP [cytosol] + H2O [cytosol] + Thiamin [extracellular space] => ADP [cytosol] + H+ [cytosol] + phosphate [cytosol] + Thiamin [cytosol] | several | - | (547043.6.peg.1350 and 547043.6.peg.1351 and 547043.6.peg.1352) or 547043.6.peg.433 | -
THMt3: Thiamine Transport in via Proton Antiport | H+ [cytosol] + Thiamin [extracellular space] <=> H+ [extracellular space] + Thiamin [cytosol] | several | - | 547043.6.peg.240 | -
THRt2r: L-threonine reversible transport via proton symport | H+ [extracellular space] + L-threonine [extracellular space] <=> H+ [cytosol] + L-threonine [cytosol] | several | - | - | -
TRPt2r: L-tryptophan reversible transport via proton symport | H+ [extracellular space] + L-tryptophan [extracellular space] <=> H+ [cytosol] + L-tryptophan [cytosol] | several | - | 547043.6.peg.1553 | -
TSULabc: thiosulfate transport via ABC system | ATP [cytosol] + H2O [cytosol] + thiosulfate(2-) [extracellular space] => ADP [cytosol] + H+ [cytosol] + phosphate [cytosol] + thiosulfate(2-) [cytosol] | several | 3.6.3.25 | 547043.6.peg.432 | -
URAt2: uracil transport in via proton symport | H+ [extracellular space] + uracil [extracellular space] => H+ [cytosol] + uracil [cytosol] | several | - | 547043.6.peg.240 | -
UREAt: Urea Transport via Facilitate Diffusion | Urea [extracellular space] <=> Urea [cytosol] | several | - | - | -
VALabc: L-valine transport via ABC system | ATP [cytosol] + H2O [cytosol] + L-valine [extracellular space] => ADP [cytosol] + H+ [cytosol] + phosphate [cytosol] + L-valine [cytosol] | several | - | 547043.6.peg.141 and 547043.6.peg.142 and 547043.6.peg.143 and 547043.6.peg.144 and 547043.6.peg.145 | -
XANt2r: xanthine transport in via proton symport | H+ [extracellular space] + Xanthine [extracellular space] <=> H+ [cytosol] + Xanthine [cytosol] | several | - | 547043.6.peg.1064 or 547043.6.peg.1133 | -
XYLabc: D-xylose transport via ABC system | ATP [cytosol] + H2O [cytosol] + aldehydo-D-xylose [extracellular space] => ADP [cytosol] + H+ [cytosol] + phosphate [cytosol] + aldehydo-D-xylose [cytosol] | several | - | - | -
r2137: Major Facilitator(MFS) TCDB:2.A.1.14.6 | Chloride [extracellular space] <=> Chloride [cytosol] | several | - | 547043.6.peg.1530 or 547043.6.peg.800 | -
Cuabc: Copper transport via ABC system | ATP [cytosol] + Cu2+ [extracellular space] + H2O [cytosol] => ADP [cytosol] + Cu2+ [cytosol] + H+ [cytosol] + phosphate [cytosol] | several | 3.6.3.4 | 547043.6.peg.1628 or 547043.6.peg.949 | -
Cut1: Copper export via ATPase | ATP [cytosol] + Cu2+ [cytosol] + H2O [cytosol] => ADP [cytosol] + Cu2+ [extracellular space] + H+ [cytosol] + phosphate [cytosol] | several | 3.6.3, 3.6.3.4 | 547043.6.peg.1628 or 547043.6.peg.949 | -
MG2abc: magnesium transport via ABC system | ATP [cytosol] + H2O [cytosol] + magnesium [extracellular space] => ADP [cytosol] + H+ [cytosol] + magnesium [cytosol] + phosphate [cytosol] | several | 3.6.3.2 | - | -
MGt5: magnesium transport in/out via permease (no H+) | magnesium [cytosol] <=> magnesium [extracellular space] | several | - | 547043.6.peg.1180 | -
RIBABCte: D-ribose transport out via ABC system | ATP [cytosol] + H2O [cytosol] + D-ribose [cytosol] => ADP [cytosol] + H+ [cytosol] + phosphate [cytosol] + D-ribose [extracellular space] | several | - | 547043.6.peg.1814 | -
RIBabc: D-ribose transport via ABC system | ATP [cytosol] + H2O [cytosol] + D-ribose [extracellular space] => ADP [cytosol] + H+ [cytosol] + phosphate [cytosol] + D-ribose [cytosol] | several | 3.6.3.17 | 547043.6.peg.1814 | -
SO4t2: sulfate transport in via proton symport | H+ [extracellular space] + sulfate [extracellular space] <=> H+ [cytosol] + sulfate [cytosol] | several | - | - | -
r1162: Active Transport | ATP [cytosol] + H2O [cytosol] + sulfate [cytosol] => ADP [cytosol] + H+ [cytosol] + phosphate [cytosol] + sulfate [extracellular space] | several | - | 547043.6.peg.432 | -